One subsystem of Model Exported from COBRA Toolbox (davinsaviro/21soilGEMs), a genome-scale metabolic model of an organism or community that the file does not name: 37 reactions and 55 genes.

- NADP+ + Formate <-> NADPH + CO2 + H+ in the cytoplasm. formate:NADP+ oxidoreductase, encoded by Cau_ji_chr_1992 or Cau_ji_chr_4508. Included by getKEGGModelForOrganism (using HMMs)
- ATP + CoA + Acetate <-> Diphosphate + AMP + Acetyl-CoA in the cytoplasm. Acetate:CoA ligase (AMP-forming), encoded by Cau_ji_chr_4143. Included by getKEGGModelForOrganism (using HMMs)
- (3S)-Citramalyl-CoA <-> Pyruvate + Acetyl-CoA in the cytoplasm. (3S)-citramalyl-CoA pyruvate-lyase (acetyl-CoA-forming), encoded by Cau_ji_chr_4557 or Cau_ji_chr_3776. Included by getKEGGModelForOrganism (using HMMs)
- H2O + ATP + Pyruvate <-> Orthophosphate + AMP + Phosphoenolpyruvate in the cytoplasm. ATP:pyruvate,water phosphotransferase, encoded by Cau_ji_chr_2560. Included by getKEGGModelForOrganism (using HMMs)
- ATP + Orthophosphate + Pyruvate <-> Diphosphate + AMP + Phosphoenolpyruvate in the cytoplasm. ATP:pyruvate,phosphate phosphotransferase, encoded by Cau_ji_chr_2560. Included by getKEGGModelForOrganism (using HMMs)
- Orthophosphate + Oxaloacetate <-> H2O + CO2 + Phosphoenolpyruvate in the cytoplasm. phosphate:oxaloacetate carboxy-lyase (adding phosphate;phosphoenolpyruvate-forming);, encoded by Cau_ji_chr_2793. Included by getKEGGModelForOrganism (using HMMs)
- ATP + Pyruvate + HCO3- <-> ADP + Orthophosphate + Oxaloacetate in the cytoplasm. Pyruvate:carbon-dioxide ligase (ADP-forming), encoded by Cau_ji_chr_1707 or Cau_ji_chr_1723 or Cau_ji_chr_2205. Included by getKEGGModelForOrganism (using HMMs)
- NAD+ + (S)-Malate <-> NADH + Oxaloacetate + H+ in the cytoplasm. (S)-malate:NAD+ oxidoreductase, encoded by Cau_ji_chr_4563. Included by getKEGGModelForOrganism (using HMMs)
- 2 Acetyl-CoA <-> CoA + Acetoacetyl-CoA in the cytoplasm. acetyl-CoA:acetyl-CoA C-acetyltransferase, encoded by Cau_ji_chr_0396 or Cau_ji_chr_1679 or Cau_ji_chr_3475 or Cau_ji_chr_0056 or Cau_ji_chr_0392. Included by getKEGGModelForOrganism (using HMMs)
- NAD+ + (S)-3-Hydroxybutanoyl-CoA <-> NADH + H+ + Acetoacetyl-CoA in the cytoplasm. (S)-3-Hydroxybutanoyl-CoA:NAD+ oxidoreductase, encoded by Cau_ji_chr_0792 or Cau_ji_chr_4128 or Cau_ji_chr_3652. Included by getKEGGModelForOrganism (using HMMs)
- L-Malyl-CoA <-> Acetyl-CoA + Glyoxylate in the cytoplasm. L-malyl-CoA glyoxylate-lyase (acetyl-CoA-forming), encoded by Cau_ji_chr_3776. Included by getKEGGModelForOrganism (using HMMs)
- ATP + Acetyl-CoA + HCO3- <-> ADP + Orthophosphate + Malonyl-CoA in the cytoplasm. acetyl-CoA:carbon-dioxide ligase (ADP-forming), encoded by Cau_ji_chr_1707 or Cau_ji_chr_1723 or Cau_ji_chr_2205 or Cau_ji_chr_3773 or Cau_ji_chr_4536 or Cau_ji_chr_2845 or Cau_ji_chr_2206. Included by getKEGGModelForOrganism (using HMMs)
- Glyoxylate + Propanoyl-CoA <-> L-erythro-3-Methylmalyl-CoA in the cytoplasm. L-erythro-3-methylmalyl-CoA glyoxylate-lyase (propanoyl-CoA-forming), encoded by Cau_ji_chr_3776. Included by getKEGGModelForOrganism (using HMMs)
- NADP+ + Isocitrate <-> NADPH + CO2 + 2-Oxoglutarate + H+ in the cytoplasm. Isocitrate:NADP+ oxidoreductase (decarboxylating), encoded by Cau_ji_chr_1333. Included by getKEGGModelForOrganism (using HMMs)
- (R)-Methylmalonyl-CoA <-> Succinyl-CoA in the cytoplasm. (R)-Methylmalonyl-CoA CoA-carbonylmutase, encoded by Cau_ji_chr_1121. Included by getKEGGModelForOrganism (using HMMs)
- ATP + CoA + Succinate <-> ADP + Orthophosphate + Succinyl-CoA in the cytoplasm. Succinate:CoA ligase (ADP-forming), encoded by Cau_ji_chr_4369 or Cau_ji_chr_4370. Included by getKEGGModelForOrganism (using HMMs)
- Succinyl-CoA + (S)-Malate <-> Succinate + L-Malyl-CoA in the cytoplasm. succinyl-CoA:(S)-malate CoA-transferase, encoded by Cau_ji_chr_4179. Included by getKEGGModelForOrganism (using HMMs)
- NAD+ + Succinate <-> NADH + H+ + Fumarate in the cytoplasm. succinate:NAD+ oxidoreductase, encoded by Cau_ji_chr_4412. Included by getKEGGModelForOrganism (using HMMs)
- (S)-Malate <-> H2O + Fumarate in the cytoplasm. (S)-malate hydro-lyase (fumarate-forming), encoded by Cau_ji_chr_1454. Included by getKEGGModelForOrganism (using HMMs)
- Succinate + Quinone <-> Fumarate + Hydroquinone (C15603) in the cytoplasm. succinate:quinone oxidoreductase, encoded by Cau_ji_chr_4412 or Cau_ji_chr_4411. Included by getKEGGModelForOrganism (using HMMs)
- Fumarate + Coenzyme M + Coenzyme B <-> Succinate + Coenzyme M 7-mercaptoheptanoylthreonine-phosphate heterodisulfide in the cytoplasm. fumarate CoM:CoB oxidoreductase (succinate forming), encoded by Cau_ji_chr_4412 or Cau_ji_chr_0526. Included by getKEGGModelForOrganism (using HMMs)
- NADPH + H+ + Succinyl-CoA <-> NADP+ + CoA + Succinate semialdehyde in the cytoplasm. succinate-semialdehyde:NADP+ oxidoreductase (CoA-acylating), encoded by Cau_ji_chr_0845 or Cau_ji_chr_0846 or Cau_ji_pla_0425. Included by getKEGGModelForOrganism (using HMMs)
- NADP+ + 4-Hydroxybutanoic acid <-> NADPH + H+ + Succinate semialdehyde in the cytoplasm. 4-hydroxybutanoate:NADP+ oxidoreductase, encoded by Cau_ji_chr_3767 or Cau_ji_chr_1338 or Cau_ji_chr_1828 or Cau_ji_chr_1816 or Cau_ji_chr_3587. Included by getKEGGModelForOrganism (using HMMs)
- NADP+ + Propanoyl-CoA <-> NADPH + H+ + Propenoyl-CoA in the cytoplasm. propanoyl-CoA:NADP+ 2-oxidoreductase;, encoded by Cau_ji_chr_3767 or Cau_ji_chr_3875 or Cau_ji_chr_0011 or Cau_ji_chr_4143. Included by getKEGGModelForOrganism (using HMMs)
- 3-Hydroxypropionyl-CoA <-> H2O + Propenoyl-CoA in the cytoplasm. 3-Hydroxypropionyl-CoA hydro-lyase, encoded by Cau_ji_chr_4128 or Cau_ji_chr_3652 or Cau_ji_chr_4637 or Cau_ji_chr_2663 or Cau_ji_chr_1069 or Cau_ji_chr_4143 or Cau_ji_chr_4634. Included by getKEGGModelForOrganism (using HMMs)
- ATP + CoA + Citrate <-> ADP + Orthophosphate + (3S)-Citryl-CoA in the cytoplasm. Citrate:CoA ligase (ADP-forming), encoded by Cau_ji_chr_4370. Included by getKEGGModelForOrganism (using HMMs)
- Citrate <-> H2O + cis-Aconitate in the cytoplasm. citrate hydro-lyase (cis-aconitate-forming), encoded by Cau_ji_chr_4547. Included by getKEGGModelForOrganism (using HMMs)
- Isocitrate <-> H2O + cis-Aconitate in the cytoplasm. isocitrate hydro-lyase (cis-aconitate-forming), encoded by Cau_ji_chr_4547. Included by getKEGGModelForOrganism (using HMMs)
- ATP + Propanoyl-CoA + HCO3- <-> ADP + Orthophosphate + (S)-Methylmalonyl-CoA in the cytoplasm. propanoyl-CoA:carbon-dioxide ligase (ADP-forming), encoded by Cau_ji_chr_1720 or Cau_ji_chr_1707 or Cau_ji_chr_1723 or Cau_ji_chr_2205 or Cau_ji_chr_2845. Included by getKEGGModelForOrganism (using HMMs)
- (R)-Methylmalonyl-CoA <-> (S)-Methylmalonyl-CoA in the cytoplasm. Methylmalonyl-CoA epimerase, encoded by Cau_ji_chr_2458. Included by getKEGGModelForOrganism (using HMMs)
- (S)-3-Hydroxybutanoyl-CoA <-> H2O + Crotonoyl-CoA in the cytoplasm. (S)-3-hydroxybutanoyl-CoA hydro-lyase, encoded by Cau_ji_chr_4128 or Cau_ji_chr_3652 or Cau_ji_chr_4637 or Cau_ji_chr_2663 or Cau_ji_chr_1069 or Cau_ji_chr_4634. Included by getKEGGModelForOrganism (using HMMs)
- NAD+ + 5-Methyltetrahydrofolate <-> NADH + H+ + 5,10-Methylenetetrahydrofolate in the cytoplasm. 5-methyltetrahydrofolate:NAD+ oxidoreductase, encoded by Cau_ji_chr_1414 or Cau_ji_chr_1416. Included by getKEGGModelForOrganism (using HMMs)
- NADP+ + 5,10-Methylenetetrahydrofolate <-> NADPH + 5,10-Methenyltetrahydrofolate in the cytoplasm. 5,10-methylenetetrahydrofolate:NADP+ oxidoreductase, encoded by Cau_ji_chr_2835. Included by getKEGGModelForOrganism (using HMMs)
- H2O + 5,10-Methenyltetrahydrofolate <-> H+ + 10-Formyltetrahydrofolate in the cytoplasm. 5,10-Methenyltetrahydrofolate 5-hydrolase (decyclizing), encoded by Cau_ji_chr_2835. Included by getKEGGModelForOrganism (using HMMs)
- ATP + CoA + 4-Hydroxybutanoic acid <-> Diphosphate + AMP + 4-Hydroxybutyryl-CoA in the cytoplasm. 4-hydroxybutanoate:CoA ligase (AMP-forming), encoded by Cau_ji_chr_4143. Included by getKEGGModelForOrganism (using HMMs)
- Diphosphate + AMP + 3-Hydroxypropionyl-CoA <-> ATP + CoA + 3-Hydroxypropanoate in the cytoplasm. 3-hydroxypropionate:CoA ligase (AMP-forming), encoded by Cau_ji_chr_4143. Included by getKEGGModelForOrganism (using HMMs)
- NADP+ + 3-Hydroxypropanoate <-> NADPH + H+ + 3-Oxopropanoate in the cytoplasm. 3-hydroxypropionate:NADP+ oxidoreductase, encoded by Cau_ji_pla_0077 or Cau_ji_chr_4419 or Cau_ji_chr_4241. Included by getKEGGModelForOrganism (using HMMs)

Genes: Cau_ji_chr_1992, Cau_ji_chr_4508, Cau_ji_chr_2560, Cau_ji_chr_4143, Cau_ji_chr_4557, Cau_ji_chr_3776, Cau_ji_chr_0396, Cau_ji_chr_1679, Cau_ji_chr_3475, Cau_ji_chr_0056, Cau_ji_chr_0392, Cau_ji_chr_1333, Cau_ji_chr_4563, Cau_ji_chr_1707, Cau_ji_chr_1723, Cau_ji_chr_2205, Cau_ji_chr_2793, Cau_ji_chr_4412, Cau_ji_chr_4369, Cau_ji_chr_4370, Cau_ji_chr_4179, Cau_ji_chr_3773, Cau_ji_chr_4536, Cau_ji_chr_2845, Cau_ji_chr_2206, Cau_ji_chr_1121, Cau_ji_chr_3767, Cau_ji_chr_3875, Cau_ji_chr_0011, Cau_ji_chr_1454, Cau_ji_chr_2835, Cau_ji_chr_4547, Cau_ji_chr_1720, Cau_ji_chr_0792, Cau_ji_chr_4128, Cau_ji_chr_3652, Cau_ji_chr_4411, Cau_ji_chr_2458, Cau_ji_chr_4637, Cau_ji_chr_2663, Cau_ji_chr_1069, Cau_ji_chr_4634, Cau_ji_chr_1414, Cau_ji_chr_1416, Cau_ji_chr_0845, Cau_ji_chr_0846, Cau_ji_pla_0425, Cau_ji_chr_1338, Cau_ji_chr_1828, Cau_ji_chr_1816, Cau_ji_chr_3587, Cau_ji_pla_0077, Cau_ji_chr_4419, Cau_ji_chr_4241, Cau_ji_chr_0526

Subsystem: Carbon fixation pathways in prokaryotes